Transport in an organism or community that the file does not name (part 2 of 2)
Subsystem of Photobacterium_sp_A22_bc66_testmultiplegenomes (TheMEMOLab/SalmonMicrobialGenomeAtlas_SMGA), a genome-scale metabolic model of an organism or community that the file does not name. It holds 165 reactions and 264 genes.
The model file names no subsystems; reactions are grouped by the subsystem or pathway that their identifiers have in BiGG, VMH, KEGG or MetaCyc, so a group may be only a fragment of its pathway.

81. oligopeptide transporting ATPase, EC 3.6.3.23, 3.A.1.5.-
   ATP [cytosol] + H2O [cytosol] + alaasp [extracellular space] -> H+ [cytosol] + ADP [cytosol] + Phosphate [cytosol] + alaasp [cytosol]
   Genes: Photobacterium_sp._A22_bc66__testmultiplegenomes.RAST.CDS.5526

82. Dipeptide transport via ABC system gly glu
   ATP [cytosol] + H2O [cytosol] + L glycinylglutamate [extracellular space] -> H+ [cytosol] + ADP [cytosol] + Phosphate [cytosol] + L glycinylglutamate [cytosol]
   Genes: Photobacterium_sp._A22_bc66__testmultiplegenomes.RAST.CDS.5526

83. oligopeptide transporting ATPase, EC 3.6.3.23, 3.A.1.5.-
   ATP [cytosol] + H2O [cytosol] + L Glycinylmethionine [extracellular space] -> H+ [cytosol] + ADP [cytosol] + Phosphate [cytosol] + L Glycinylmethionine [cytosol]
   Genes: Photobacterium_sp._A22_bc66__testmultiplegenomes.RAST.CDS.5526

84. Dipeptide transport via ABC system met ala
   ATP [cytosol] + H2O [cytosol] + metala [extracellular space] -> H+ [cytosol] + ADP [cytosol] + Phosphate [cytosol] + metala [cytosol]
   Genes: Photobacterium_sp._A22_bc66__testmultiplegenomes.RAST.CDS.5526

85. oligopeptide transporting ATPase, EC 3.6.3.23
   ATP [cytosol] + H2O [cytosol] + glyasp [extracellular space] -> H+ [cytosol] + ADP [cytosol] + Phosphate [cytosol] + glyasp [cytosol]
   Genes: Photobacterium_sp._A22_bc66__testmultiplegenomes.RAST.CDS.5526

86. Dipeptide transport via ABC system gly pro L
   ATP [cytosol] + H2O [cytosol] + Glycylproline [extracellular space] -> H+ [cytosol] + ADP [cytosol] + Phosphate [cytosol] + Glycylproline [cytosol]
   Genes: Photobacterium_sp._A22_bc66__testmultiplegenomes.RAST.CDS.5526

87. oligopeptide transporting ATPase, EC 3.6.3.23, 3.A.1.5.-
   ATP [cytosol] + H2O [cytosol] + Cys Gly [extracellular space] -> H+ [cytosol] + ADP [cytosol] + Phosphate [cytosol] + Cys Gly [cytosol]
   Genes: Photobacterium_sp._A22_bc66__testmultiplegenomes.RAST.CDS.5526 or Photobacterium_sp._A22_bc66__testmultiplegenomes.RAST.CDS.418 or Photobacterium_sp._A22_bc66__testmultiplegenomes.RAST.CDS.416 or (Photobacterium_sp._A22_bc66__testmultiplegenomes.RAST.CDS.414 or Photobacterium_sp._A22_bc66__testmultiplegenomes.RAST.CDS.415)

88. oligopeptide transporting ATPase, EC 3.6.3.23, 3.A.1.5.-
   ATP [cytosol] + H2O [cytosol] + alagln [extracellular space] -> H+ [cytosol] + ADP [cytosol] + Phosphate [cytosol] + alagln [cytosol]
   Genes: Photobacterium_sp._A22_bc66__testmultiplegenomes.RAST.CDS.5526

89. Dipeptide transport via ABC system ala glu
   ATP [cytosol] + H2O [cytosol] + alaglu [extracellular space] -> H+ [cytosol] + ADP [cytosol] + Phosphate [cytosol] + alaglu [cytosol]
   Genes: Photobacterium_sp._A22_bc66__testmultiplegenomes.RAST.CDS.5526

90. oligopeptide transporting ATPase, EC 3.6.3.23, 3.A.1.5.-
   ATP [cytosol] + H2O [cytosol] + L-alanylglycine [extracellular space] -> H+ [cytosol] + ADP [cytosol] + Phosphate [cytosol] + L-alanylglycine [cytosol]
   Genes: Photobacterium_sp._A22_bc66__testmultiplegenomes.RAST.CDS.5526

91. oligopeptide transporting ATPase, EC 3.6.3.23, 3.A.1.5.-
   ATP [cytosol] + H2O [cytosol] + L alaninylhistidine [extracellular space] -> H+ [cytosol] + ADP [cytosol] + Phosphate [cytosol] + L alaninylhistidine [cytosol]
   Genes: Photobacterium_sp._A22_bc66__testmultiplegenomes.RAST.CDS.5526

92. oligopeptide transporting ATPase, EC 3.6.3.23, 3.A.1.5.-
   ATP [cytosol] + H2O [cytosol] + L alaninylleucine [extracellular space] -> H+ [cytosol] + ADP [cytosol] + Phosphate [cytosol] + L alaninylleucine [cytosol]
   Genes: Photobacterium_sp._A22_bc66__testmultiplegenomes.RAST.CDS.5526

93. Dipeptide transport via ABC system ala thr
   ATP [cytosol] + H2O [cytosol] + L alaninylthreonine [extracellular space] -> H+ [cytosol] + ADP [cytosol] + Phosphate [cytosol] + L alaninylthreonine [cytosol]
   Genes: Photobacterium_sp._A22_bc66__testmultiplegenomes.RAST.CDS.5526

94. Dipeptide transport via ABC system gly asn
   ATP [cytosol] + H2O [cytosol] + glyasn [extracellular space] -> H+ [cytosol] + ADP [cytosol] + Phosphate [cytosol] + glyasn [cytosol]
   Genes: Photobacterium_sp._A22_bc66__testmultiplegenomes.RAST.CDS.5526

95. oligopeptide transporting ATPase, EC 3.6.3.23, 3.A.1.5.-
   ATP [cytosol] + H2O [cytosol] + L glycinylglutamine [extracellular space] -> H+ [cytosol] + ADP [cytosol] + Phosphate [cytosol] + L glycinylglutamine [cytosol]
   Genes: Photobacterium_sp._A22_bc66__testmultiplegenomes.RAST.CDS.5526

96. formate transport in via proton symport
   Formate [extracellular space] + H+ [extracellular space] <-> H+ [cytosol] + Formate [cytosol]
   Genes: Photobacterium_sp._A22_bc66__testmultiplegenomes.RAST.CDS.1170 or Photobacterium_sp._A22_bc66__testmultiplegenomes.RAST.CDS.3818

97. formate dehydrogenase quinone 8 2 protons, EC 1.2.2.1
   3 H+ [cytosol] + Formate [cytosol] + Ubiquinone-8 [cytosol] -> 2 H+ [extracellular space] + CO2 [cytosol] + Ubiquinol-8 [cytosol]
   Genes: (Photobacterium_sp._A22_bc66__testmultiplegenomes.RAST.CDS.1272 or Photobacterium_sp._A22_bc66__testmultiplegenomes.RAST.CDS.3817 or Photobacterium_sp._A22_bc66__testmultiplegenomes.RAST.CDS.1271) and (Photobacterium_sp._A22_bc66__testmultiplegenomes.RAST.CDS.2155 or Photobacterium_sp._A22_bc66__testmultiplegenomes.RAST.CDS.2154)

98. Transport of dicarboxylates extracellular, EC 2.A.56.-.-
   Fumarate [extracellular space] + H+ [extracellular space] <-> H+ [cytosol] + Fumarate [cytosol]
   Genes: (Photobacterium_sp._A22_bc66__testmultiplegenomes.RAST.CDS.5158 or Photobacterium_sp._A22_bc66__testmultiplegenomes.RAST.CDS.2848) or Photobacterium_sp._A22_bc66__testmultiplegenomes.RAST.CDS.4859 or Photobacterium_sp._A22_bc66__testmultiplegenomes.RAST.CDS.165

99. D galactose transport in via proton symport
   D-Galactose [extracellular space] + H+ [extracellular space] <-> H+ [cytosol] + D-Galactose [cytosol]
   Genes: Photobacterium_sp._A22_bc66__testmultiplegenomes.RAST.CDS.4452

100. TRANS RXNBWI 115637cemaizeexpGLY, EC 2.A.3.1.-
   Glycine [extracellular space] + H+ [extracellular space] <-> H+ [cytosol] + Glycine [cytosol]
   Genes: unknown gene

101. Myo inositol transporter 1
   H+ [extracellular space] + Myo-Inositol [extracellular space] <-> H+ [cytosol] + Myo-Inositol [cytosol]
   Genes: Photobacterium_sp._A22_bc66__testmultiplegenomes.RAST.CDS.4199

102. L lactate reversible transport via proton symport
   H+ [extracellular space] + L-Lactate [extracellular space] <-> H+ [cytosol] + L-Lactate [cytosol]
   Genes: Photobacterium_sp._A22_bc66__testmultiplegenomes.RAST.CDS.1607 or Photobacterium_sp._A22_bc66__testmultiplegenomes.RAST.CDS.2615

103. Maltose permease MAL31, EC 2.A.56.-.-
   H+ [extracellular space] + L-Malate [extracellular space] <-> H+ [cytosol] + L-Malate [cytosol]
   Genes: Photobacterium_sp._A22_bc66__testmultiplegenomes.RAST.CDS.5152 or (Photobacterium_sp._A22_bc66__testmultiplegenomes.RAST.CDS.5158 or Photobacterium_sp._A22_bc66__testmultiplegenomes.RAST.CDS.2848) or Photobacterium_sp._A22_bc66__testmultiplegenomes.RAST.CDS.165

104. ATP phosphohydrolase disaccharide importing, EC 3.6.3.18
   ATP [cytosol] + H2O [cytosol] + Maltotriose [extracellular space] -> H+ [cytosol] + ADP [cytosol] + Phosphate [cytosol] + Maltotriose [cytosol]
   Genes: (Photobacterium_sp._A22_bc66__testmultiplegenomes.RAST.CDS.4778 or Photobacterium_sp._A22_bc66__testmultiplegenomes.RAST.CDS.5070 or Photobacterium_sp._A22_bc66__testmultiplegenomes.RAST.CDS.5099) or (Photobacterium_sp._A22_bc66__testmultiplegenomes.RAST.CDS.4915 or Photobacterium_sp._A22_bc66__testmultiplegenomes.RAST.CDS.4914 or Photobacterium_sp._A22_bc66__testmultiplegenomes.RAST.CDS.3991 or Photobacterium_sp._A22_bc66__testmultiplegenomes.RAST.CDS.3990 or Photobacterium_sp._A22_bc66__testmultiplegenomes.RAST.CDS.5107)

105. TRANS RXNAVI 26524cebrachyexpMELIBIOSE
   H+ [extracellular space] + Melibiose [extracellular space] <-> H+ [cytosol] + Melibiose [cytosol]
   Genes: Photobacterium_sp._A22_bc66__testmultiplegenomes.RAST.CDS.4445 or Photobacterium_sp._A22_bc66__testmultiplegenomes.RAST.CDS.4810

106. L methionine S oxide transport via ABC system
   ATP [cytosol] + H2O [cytosol] + L-Methionine Sulfoxide [extracellular space] -> H+ [cytosol] + ADP [cytosol] + Phosphate [cytosol] + L-Methionine Sulfoxide [cytosol]
   Genes: Photobacterium_sp._A22_bc66__testmultiplegenomes.RAST.CDS.1029 and (Photobacterium_sp._A22_bc66__testmultiplegenomes.RAST.CDS.1030 or Photobacterium_sp._A22_bc66__testmultiplegenomes.RAST.CDS.1031)

107. L methionine R oxide transport via ABC system
   ATP [cytosol] + H2O [cytosol] + L-methionine-R-sulfoxide [extracellular space] -> H+ [cytosol] + ADP [cytosol] + Phosphate [cytosol] + L-methionine-R-sulfoxide [cytosol]
   Genes: Photobacterium_sp._A22_bc66__testmultiplegenomes.RAST.CDS.1029 and (Photobacterium_sp._A22_bc66__testmultiplegenomes.RAST.CDS.1030 or Photobacterium_sp._A22_bc66__testmultiplegenomes.RAST.CDS.1031)

108. manganese transport in via proton symport, EC 2.A.55.-.-
   H+ [extracellular space] + Manganese [extracellular space] -> H+ [cytosol] + Manganese [cytosol]
   Genes: unknown gene

109. riboflavin transport in via proton symport
   H+ [extracellular space] + Riboflavin [extracellular space] <-> H+ [cytosol] + Riboflavin [cytosol]
   Genes: unknown gene

110. Transport of succinate extracellular, EC 2.A.56.-.-
   H+ [extracellular space] + Succinate [extracellular space] <-> H+ [cytosol] + Succinate [cytosol]
   Genes: Photobacterium_sp._A22_bc66__testmultiplegenomes.RAST.CDS.1549 or (Photobacterium_sp._A22_bc66__testmultiplegenomes.RAST.CDS.5158 or Photobacterium_sp._A22_bc66__testmultiplegenomes.RAST.CDS.2848) or Photobacterium_sp._A22_bc66__testmultiplegenomes.RAST.CDS.4859 or Photobacterium_sp._A22_bc66__testmultiplegenomes.RAST.CDS.165

111. TRANS RXNBWI 115637cemaizeexpTRP, EC 2.A.3.1.-
   H+ [extracellular space] + L-Tryptophan [extracellular space] <-> H+ [cytosol] + L-Tryptophan [cytosol]
   Genes: Photobacterium_sp._A22_bc66__testmultiplegenomes.RAST.CDS.1430

112. TRANS RXNBWI 115637cemaizeexpVAL
   H+ [extracellular space] + L-Valine [extracellular space] <-> H+ [cytosol] + L-Valine [cytosol]
   Genes: unknown gene

113. D xylose transport in via proton symport
   H+ [extracellular space] + D-Xylose [extracellular space] <-> H+ [cytosol] + D-Xylose [cytosol]
   Genes: Photobacterium_sp._A22_bc66__testmultiplegenomes.RAST.CDS.4452 or Photobacterium_sp._A22_bc66__testmultiplegenomes.RAST.CDS.4769

114. allantoin transport in via proton symport
   Allantoin [extracellular space] + H+ [extracellular space] <-> H+ [cytosol] + Allantoin [cytosol]
   Genes: Photobacterium_sp._A22_bc66__testmultiplegenomes.RAST.CDS.1982

115. Adenosylcobalamin transport via ABC system periplasm, EC 3.6.3.33
   ATP [cytosol] + H2O [cytosol] + Adenosylcobalamin [extracellular space] -> H+ [cytosol] + ADP [cytosol] + Phosphate [cytosol] + Adenosylcobalamin [cytosol]
   Genes: Photobacterium_sp._A22_bc66__testmultiplegenomes.RAST.CDS.1862 or Photobacterium_sp._A22_bc66__testmultiplegenomes.RAST.CDS.3462 or Photobacterium_sp._A22_bc66__testmultiplegenomes.RAST.CDS.1863

116. D alanyl D alanine DalaDala transport via ABC system periplasm, EC 3.6.3.23
   ATP [cytosol] + H2O [cytosol] + D-Alanyl-D-alanine [extracellular space] -> H+ [cytosol] + ADP [cytosol] + Phosphate [cytosol] + D-Alanyl-D-alanine [cytosol]
   Genes: Photobacterium_sp._A22_bc66__testmultiplegenomes.RAST.CDS.418 or Photobacterium_sp._A22_bc66__testmultiplegenomes.RAST.CDS.416 or (Photobacterium_sp._A22_bc66__testmultiplegenomes.RAST.CDS.414 or Photobacterium_sp._A22_bc66__testmultiplegenomes.RAST.CDS.415)

117. ABC 5 RXNcp, EC 3.6.3.33
   ATP [cytosol] + H2O [cytosol] + Cob(I)alamin [extracellular space] -> H+ [cytosol] + ADP [cytosol] + Phosphate [cytosol] + Cob(I)alamin [cytosol]
   Genes: Photobacterium_sp._A22_bc66__testmultiplegenomes.RAST.CDS.224 or Photobacterium_sp._A22_bc66__testmultiplegenomes.RAST.CDS.3462 or Photobacterium_sp._A22_bc66__testmultiplegenomes.RAST.CDS.1862 or Photobacterium_sp._A22_bc66__testmultiplegenomes.RAST.CDS.1863

118. TRANS RXN 99cp
   Choline [extracellular space] + H+ [extracellular space] <-> H+ [cytosol] + Choline [cytosol]
   Genes: (Photobacterium_sp._A22_bc66__testmultiplegenomes.RAST.CDS.3052 or Photobacterium_sp._A22_bc66__testmultiplegenomes.RAST.CDS.1448 or Photobacterium_sp._A22_bc66__testmultiplegenomes.RAST.CDS.2017) or (Photobacterium_sp._A22_bc66__testmultiplegenomes.RAST.CDS.1185 or Photobacterium_sp._A22_bc66__testmultiplegenomes.RAST.CDS.2386 or Photobacterium_sp._A22_bc66__testmultiplegenomes.RAST.CDS.509)

119. Chlorideproton antiport
   H+ [cytosol] + 2 Chloride [extracellular space] <-> H+ [extracellular space] + 2 Chloride [cytosol]
   Genes: Photobacterium_sp._A22_bc66__testmultiplegenomes.RAST.CDS.3468

120. cobalt Co plus 2 transport out via proton antiport periplasm
   H+ [cytosol] + Co2+ [extracellular space] -> H+ [extracellular space] + Co2+ [cytosol]
   Genes: unknown gene

121. L carnitine outward transport H plus antiport
   L-Carnitine [extracellular space] + H+ [extracellular space] <-> H+ [cytosol] + L-Carnitine [cytosol]
   Genes: Photobacterium_sp._A22_bc66__testmultiplegenomes.RAST.CDS.1185 or Photobacterium_sp._A22_bc66__testmultiplegenomes.RAST.CDS.2386 or Photobacterium_sp._A22_bc66__testmultiplegenomes.RAST.CDS.509

122. iron II transport via diffusion extracellular to periplasm
   Fe2+ [cytosol] <-> Fe2+ [extracellular space]
   Genes: Photobacterium_sp._A22_bc66__testmultiplegenomes.RAST.CDS.4649 or Photobacterium_sp._A22_bc66__testmultiplegenomes.RAST.CDS.2971

123. hydrogen transport via diffusion extracellular to periplasm
   Hydrogen [cytosol] <-> Hydrogen [extracellular space]
   Genes: unknown gene

124. Mercury Hg plus 2 ABC transporter periplasm
   ATP [cytosol] + H2O [cytosol] + Mercury charged 2 [cytosol] -> H+ [cytosol] + ADP [cytosol] + Phosphate [cytosol] + Mercury charged 2 [extracellular space]
   Genes: Photobacterium_sp._A22_bc66__testmultiplegenomes.RAST.CDS.2804 or Photobacterium_sp._A22_bc66__testmultiplegenomes.RAST.CDS.2803 or Photobacterium_sp._A22_bc66__testmultiplegenomes.RAST.CDS.1118 or Photobacterium_sp._A22_bc66__testmultiplegenomes.RAST.CDS.5056 or Photobacterium_sp._A22_bc66__testmultiplegenomes.RAST.CDS.1117

125. hydrogenase ubiquinone 8 2 protons periplasm, EC 1.18.99.1
   2 H+ [cytosol] + Hydrogen [cytosol] + Ubiquinone-8 [cytosol] -> 2 H+ [extracellular space] + Ubiquinol-8 [cytosol]
   Genes: Photobacterium_sp._A22_bc66__testmultiplegenomes.RAST.CDS.1266 and Photobacterium_sp._A22_bc66__testmultiplegenomes.RAST.CDS.1265 and Photobacterium_sp._A22_bc66__testmultiplegenomes.RAST.CDS.1264 and Photobacterium_sp._A22_bc66__testmultiplegenomes.RAST.CDS.1413 and Photobacterium_sp._A22_bc66__testmultiplegenomes.RAST.CDS.1267

126. maltohexaose transport via ABC system periplasm
   ATP [cytosol] + H2O [cytosol] + Maltohexaose [extracellular space] -> H+ [cytosol] + ADP [cytosol] + Phosphate [cytosol] + Maltohexaose [cytosol]
   Genes: (Photobacterium_sp._A22_bc66__testmultiplegenomes.RAST.CDS.5099 or Photobacterium_sp._A22_bc66__testmultiplegenomes.RAST.CDS.4778 or Photobacterium_sp._A22_bc66__testmultiplegenomes.RAST.CDS.5070) or (Photobacterium_sp._A22_bc66__testmultiplegenomes.RAST.CDS.5107 or Photobacterium_sp._A22_bc66__testmultiplegenomes.RAST.CDS.3991 or Photobacterium_sp._A22_bc66__testmultiplegenomes.RAST.CDS.3990 or Photobacterium_sp._A22_bc66__testmultiplegenomes.RAST.CDS.4915 or Photobacterium_sp._A22_bc66__testmultiplegenomes.RAST.CDS.4914)

127. Mg2 plus importing ATPase, EC 3.6.3.2, 7.2.2.m
   ATP [cytosol] + H2O [cytosol] + Magnesium [extracellular space] -> H+ [cytosol] + ADP [cytosol] + Phosphate [cytosol] + Magnesium [cytosol]
   Genes: unknown gene

128. NMN permease periplasm
   NMN [extracellular space] <-> NMN [cytosol]
   Genes: Photobacterium_sp._A22_bc66__testmultiplegenomes.RAST.CDS.2592

129. Nitrate reductase Ubiquinol 8 periplasm, EC 1.7.99.4
   2 H+ [cytosol] + Nitrate [cytosol] + Ubiquinol-8 [cytosol] -> H2O [cytosol] + 2 H+ [extracellular space] + Nitrite [cytosol] + Ubiquinone-8 [cytosol]
   Genes: ((Photobacterium_sp._A22_bc66__testmultiplegenomes.RAST.CDS.3165 or Photobacterium_sp._A22_bc66__testmultiplegenomes.RAST.CDS.2447) and (Photobacterium_sp._A22_bc66__testmultiplegenomes.RAST.CDS.2448 or Photobacterium_sp._A22_bc66__testmultiplegenomes.RAST.CDS.3166)) or (Photobacterium_sp._A22_bc66__testmultiplegenomes.RAST.CDS.1437 or Photobacterium_sp._A22_bc66__testmultiplegenomes.RAST.CDS.1436 or Photobacterium_sp._A22_bc66__testmultiplegenomes.RAST.CDS.5272)

130. Nitrate reductase Menaquinol 8 periplasm
   2 H+ [cytosol] + Nitrate [cytosol] + Menaquinol 8 [cytosol] -> H2O [cytosol] + 2 H+ [extracellular space] + Nitrite [cytosol] + Menaquinone 8 [cytosol]
   Genes: (Photobacterium_sp._A22_bc66__testmultiplegenomes.RAST.CDS.5272 or Photobacterium_sp._A22_bc66__testmultiplegenomes.RAST.CDS.1436 or Photobacterium_sp._A22_bc66__testmultiplegenomes.RAST.CDS.1437) or (Photobacterium_sp._A22_bc66__testmultiplegenomes.RAST.CDS.1440 or Photobacterium_sp._A22_bc66__testmultiplegenomes.RAST.CDS.2594)

131. 3 phenylpropionate transport via proton symport reversible periplasm
   H+ [extracellular space] + Phenylpropanoate [extracellular space] <-> H+ [cytosol] + Phenylpropanoate [cytosol]
   Genes: Photobacterium_sp._A22_bc66__testmultiplegenomes.RAST.CDS.176

132. NADP transhydrogenase periplasm, EC 1.6.1.1
   2 H+ [extracellular space] + NADH [cytosol] + NADP+ [cytosol] -> 2 H+ [cytosol] + NAD+ [cytosol] + NADPH [cytosol]
   Genes: Photobacterium_sp._A22_bc66__testmultiplegenomes.RAST.CDS.3781 or Photobacterium_sp._A22_bc66__testmultiplegenomes.RAST.CDS.3780 or Photobacterium_sp._A22_bc66__testmultiplegenomes.RAST.CDS.3781 or Photobacterium_sp._A22_bc66__testmultiplegenomes.RAST.CDS.228

133. TRANS RXNBWI 115637cemaizeexpCYS
   L-Cysteine [extracellular space] + H+ [extracellular space] <-> H+ [cytosol] + L-Cysteine [cytosol]
   Genes: unknown gene

134. Biotin uptake
   Biotin [extracellular space] + H+ [extracellular space] <-> H+ [cytosol] + Biotin [cytosol]
   Genes: unknown gene

135. S adenosylmethionine permease SAM3
   S-Adenosyl-L-methionine [extracellular space] + H+ [extracellular space] <-> H+ [cytosol] + S-Adenosyl-L-methionine [cytosol]
   Genes: unknown gene

136. L asparate transport via proton symport 3 H
   L-Aspartate [extracellular space] + 3 H+ [extracellular space] -> 3 H+ [cytosol] + L-Aspartate [cytosol]
   Genes: (Photobacterium_sp._A22_bc66__testmultiplegenomes.RAST.CDS.5158 or Photobacterium_sp._A22_bc66__testmultiplegenomes.RAST.CDS.2848) or Photobacterium_sp._A22_bc66__testmultiplegenomes.RAST.CDS.165

137. Succintate transport via proton symport 3 H
   3 H+ [extracellular space] + Succinate [extracellular space] -> 3 H+ [cytosol] + Succinate [cytosol]
   Genes: (Photobacterium_sp._A22_bc66__testmultiplegenomes.RAST.CDS.2848 or Photobacterium_sp._A22_bc66__testmultiplegenomes.RAST.CDS.5158) or Photobacterium_sp._A22_bc66__testmultiplegenomes.RAST.CDS.165

138. Octadecanoate transport via proton symport
   H+ [extracellular space] + Octadecanoate (n-C18:0) [extracellular space] <-> H+ [cytosol] + Octadecanoate (n-C18:0) [cytosol]
   Genes: Photobacterium_sp._A22_bc66__testmultiplegenomes.RAST.CDS.4285 or Photobacterium_sp._A22_bc66__testmultiplegenomes.RAST.CDS.1394 or Photobacterium_sp._A22_bc66__testmultiplegenomes.RAST.CDS.3075 or Photobacterium_sp._A22_bc66__testmultiplegenomes.RAST.CDS.4286 or Photobacterium_sp._A22_bc66__testmultiplegenomes.RAST.CDS.2701 or Photobacterium_sp._A22_bc66__testmultiplegenomes.RAST.CDS.3076

139. Hexadecanoate transport via proton symport
   H+ [extracellular space] + Hexadecanoate (n-C16:0) [extracellular space] <-> H+ [cytosol] + Hexadecanoate (n-C16:0) [cytosol]
   Genes: Photobacterium_sp._A22_bc66__testmultiplegenomes.RAST.CDS.2701 or Photobacterium_sp._A22_bc66__testmultiplegenomes.RAST.CDS.3076 or Photobacterium_sp._A22_bc66__testmultiplegenomes.RAST.CDS.1394 or Photobacterium_sp._A22_bc66__testmultiplegenomes.RAST.CDS.4285 or Photobacterium_sp._A22_bc66__testmultiplegenomes.RAST.CDS.4286 or Photobacterium_sp._A22_bc66__testmultiplegenomes.RAST.CDS.3075

140. Tetradecanoate transport via proton symport
   H+ [extracellular space] + Tetradecanoate (n-C14:0) [extracellular space] <-> H+ [cytosol] + Tetradecanoate (n-C14:0) [cytosol]
   Genes: Photobacterium_sp._A22_bc66__testmultiplegenomes.RAST.CDS.2701 or Photobacterium_sp._A22_bc66__testmultiplegenomes.RAST.CDS.3076 or Photobacterium_sp._A22_bc66__testmultiplegenomes.RAST.CDS.4285 or Photobacterium_sp._A22_bc66__testmultiplegenomes.RAST.CDS.1394 or Photobacterium_sp._A22_bc66__testmultiplegenomes.RAST.CDS.3075 or Photobacterium_sp._A22_bc66__testmultiplegenomes.RAST.CDS.4286

141. Fucose 1 phosphate transport via phosphate antiport
   2 Phosphate [cytosol] + L-Fucose 1-phosphate [extracellular space] <-> 2 Phosphate [extracellular space] + L-Fucose 1-phosphate [cytosol]
   Genes: Photobacterium_sp._A22_bc66__testmultiplegenomes.RAST.CDS.1620

142. Lead Pb plus 2 ABC transporter
   ATP [cytosol] + H2O [cytosol] + Pb [cytosol] -> H+ [cytosol] + ADP [cytosol] + Phosphate [cytosol] + Pb [extracellular space]
   Genes: Photobacterium_sp._A22_bc66__testmultiplegenomes.RAST.CDS.5056 or Photobacterium_sp._A22_bc66__testmultiplegenomes.RAST.CDS.1118 or Photobacterium_sp._A22_bc66__testmultiplegenomes.RAST.CDS.1117 or Photobacterium_sp._A22_bc66__testmultiplegenomes.RAST.CDS.2803 or Photobacterium_sp._A22_bc66__testmultiplegenomes.RAST.CDS.2804

143. Methane Transport
   Methane [extracellular space] <-> Methane [cytosol]
   Genes: unknown gene

144. Methanol diffusion
   Methanol [extracellular space] <-> Methanol [cytosol]
   Genes: unknown gene

145. phosphate ABC transporter permease protein
   H+ [cytosol] + Diphosphate [cytosol] -> H+ [extracellular space] + Diphosphate [extracellular space]
   Genes: Photobacterium_sp._A22_bc66__testmultiplegenomes.RAST.CDS.3536

146. Pyridoxal transport
   Pyridoxal [extracellular space] <-> Pyridoxal [cytosol]
   Genes: unknown gene

147. Gly Cys ABC transporters, EC 3.A.1.5.-
   ATP [cytosol] + H2O [cytosol] + glycys [extracellular space] -> H+ [cytosol] + ADP [cytosol] + Phosphate [cytosol] + glycys [cytosol]
   Genes: Photobacterium_sp._A22_bc66__testmultiplegenomes.RAST.CDS.2889 or Photobacterium_sp._A22_bc66__testmultiplegenomes.RAST.CDS.5526 or Photobacterium_sp._A22_bc66__testmultiplegenomes.RAST.CDS.2888

148. Gly Leu ABC transporters, EC 3.A.1.5.-
   ATP [cytosol] + H2O [cytosol] + Glycylleucine [extracellular space] -> H+ [cytosol] + ADP [cytosol] + Phosphate [cytosol] + Glycylleucine [cytosol]
   Genes: Photobacterium_sp._A22_bc66__testmultiplegenomes.RAST.CDS.5526

149. Gly Phe ABC transporters, EC 3.A.1.5.-
   ATP [cytosol] + H2O [cytosol] + Glycylphenylalanine [extracellular space] -> H+ [cytosol] + ADP [cytosol] + Phosphate [cytosol] + Glycylphenylalanine [cytosol]
   Genes: Photobacterium_sp._A22_bc66__testmultiplegenomes.RAST.CDS.5526

150. Gly Try ABC transporters, EC 3.A.1.5.-
   ATP [cytosol] + H2O [cytosol] + glytyr [extracellular space] -> H+ [cytosol] + ADP [cytosol] + Phosphate [cytosol] + glytyr [cytosol]
   Genes: Photobacterium_sp._A22_bc66__testmultiplegenomes.RAST.CDS.5526

151. Nitrate reductase cytochrome c type 2 protons translocated
   3 H+ [extracellular space] + Nitrate [cytosol] + cytcr [cytosol] -> H2O [cytosol] + Nitrite [cytosol] + cytcox [cytosol]
   Genes: (Photobacterium_sp._A22_bc66__testmultiplegenomes.RAST.CDS.2595 or Photobacterium_sp._A22_bc66__testmultiplegenomes.RAST.CDS.1441) or (Photobacterium_sp._A22_bc66__testmultiplegenomes.RAST.CDS.3165 or Photobacterium_sp._A22_bc66__testmultiplegenomes.RAST.CDS.2447) or (Photobacterium_sp._A22_bc66__testmultiplegenomes.RAST.CDS.3166 or Photobacterium_sp._A22_bc66__testmultiplegenomes.RAST.CDS.2448) or (Photobacterium_sp._A22_bc66__testmultiplegenomes.RAST.CDS.2449 or Photobacterium_sp._A22_bc66__testmultiplegenomes.RAST.CDS.3167 or Photobacterium_sp._A22_bc66__testmultiplegenomes.RAST.CDS.2450) or (Photobacterium_sp._A22_bc66__testmultiplegenomes.RAST.CDS.1437 or Photobacterium_sp._A22_bc66__testmultiplegenomes.RAST.CDS.5272 or Photobacterium_sp._A22_bc66__testmultiplegenomes.RAST.CDS.1436) or (Photobacterium_sp._A22_bc66__testmultiplegenomes.RAST.CDS.1440 or Photobacterium_sp._A22_bc66__testmultiplegenomes.RAST.CDS.2594)

152. ATP phosphohydrolase disaccharide importing, EC 3.6.3.18
   ATP [cytosol] + H2O [cytosol] + N,N'-diacetylchitobiose [extracellular space] -> H+ [cytosol] + ADP [cytosol] + Phosphate [cytosol] + N,N'-diacetylchitobiose [cytosol]
   Genes: (Photobacterium_sp._A22_bc66__testmultiplegenomes.RAST.CDS.5065 or Photobacterium_sp._A22_bc66__testmultiplegenomes.RAST.CDS.3478) or (Photobacterium_sp._A22_bc66__testmultiplegenomes.RAST.CDS.5061 or Photobacterium_sp._A22_bc66__testmultiplegenomes.RAST.CDS.3474) or (Photobacterium_sp._A22_bc66__testmultiplegenomes.RAST.CDS.5062 or Photobacterium_sp._A22_bc66__testmultiplegenomes.RAST.CDS.3475) or (Photobacterium_sp._A22_bc66__testmultiplegenomes.RAST.CDS.3477 or Photobacterium_sp._A22_bc66__testmultiplegenomes.RAST.CDS.5064) or (Photobacterium_sp._A22_bc66__testmultiplegenomes.RAST.CDS.5063 or Photobacterium_sp._A22_bc66__testmultiplegenomes.RAST.CDS.3476)

153. ATP phosphohydrolase polar amino acid importing, EC 3.6.3.21
   ATP [cytosol] + H2O [cytosol] + L-Lysine [extracellular space] -> H+ [cytosol] + ADP [cytosol] + Phosphate [cytosol] + L-Lysine [cytosol]
   Genes: (Photobacterium_sp._A22_bc66__testmultiplegenomes.RAST.CDS.1179 or Photobacterium_sp._A22_bc66__testmultiplegenomes.RAST.CDS.4097) or Photobacterium_sp._A22_bc66__testmultiplegenomes.RAST.CDS.1181

154. L lysine transport out via proton antiport reversible
   H+ [extracellular space] + L-Lysine [cytosol] <-> H+ [cytosol] + L-Lysine [extracellular space]
   Genes: Photobacterium_sp._A22_bc66__testmultiplegenomes.RAST.CDS.2346 or Photobacterium_sp._A22_bc66__testmultiplegenomes.RAST.CDS.4415 or Photobacterium_sp._A22_bc66__testmultiplegenomes.RAST.CDS.642 or Photobacterium_sp._A22_bc66__testmultiplegenomes.RAST.CDS.1113

155. nonpolar amino acid transporting ATPase, EC 3.6.3.22
   ATP [cytosol] + H2O [cytosol] + L-Proline [extracellular space] -> H+ [cytosol] + ADP [cytosol] + Phosphate [cytosol] + L-Proline [cytosol]
   Genes: Photobacterium_sp._A22_bc66__testmultiplegenomes.RAST.CDS.4951 or Photobacterium_sp._A22_bc66__testmultiplegenomes.RAST.CDS.4950 or (Photobacterium_sp._A22_bc66__testmultiplegenomes.RAST.CDS.5171 or Photobacterium_sp._A22_bc66__testmultiplegenomes.RAST.CDS.4949)

156. Na plus Proline L symporter
   Sodium [extracellular space] + L-Proline [extracellular space] <-> L-Proline [cytosol] + Sodium [cytosol]
   Genes: Photobacterium_sp._A22_bc66__testmultiplegenomes.RAST.CDS.4736

157. TRANS RXNBWI 115637cemaizeexpPRO
   H+ [cytosol] + L-Proline [cytosol] -> H+ [extracellular space] + L-Proline [extracellular space]
   Genes: unknown gene

158. spermidine transport via ABC system, EC 3.6.3.31
   ATP [cytosol] + H2O [cytosol] + Spermidine [extracellular space] -> H+ [cytosol] + ADP [cytosol] + Phosphate [cytosol] + Spermidine [cytosol]
   Genes: Photobacterium_sp._A22_bc66__testmultiplegenomes.RAST.CDS.2159 or (Photobacterium_sp._A22_bc66__testmultiplegenomes.RAST.CDS.2158 or Photobacterium_sp._A22_bc66__testmultiplegenomes.RAST.CDS.2157) or Photobacterium_sp._A22_bc66__testmultiplegenomes.RAST.CDS.2161 or Photobacterium_sp._A22_bc66__testmultiplegenomes.RAST.CDS.2160

159. spermidine transport in via proton antiport
   H+ [extracellular space] + Spermidine [cytosol] <-> H+ [cytosol] + Spermidine [extracellular space]
   Genes: unknown gene

160. TRANS RXNBWI 115637cemaizeexpGLT
   H+ [cytosol] + L-Glutamate [cytosol] -> L-Glutamate [extracellular space] + H+ [extracellular space]
   Genes: Photobacterium_sp._A22_bc66__testmultiplegenomes.RAST.CDS.2517 or Photobacterium_sp._A22_bc66__testmultiplegenomes.RAST.CDS.1461 or Photobacterium_sp._A22_bc66__testmultiplegenomes.RAST.CDS.2859 or Photobacterium_sp._A22_bc66__testmultiplegenomes.RAST.CDS.3422

161. Na plus glutamate symport
   L-Glutamate [extracellular space] + Sodium [extracellular space] <-> L-Glutamate [cytosol] + Sodium [cytosol]
   Genes: Photobacterium_sp._A22_bc66__testmultiplegenomes.RAST.CDS.3422 or Photobacterium_sp._A22_bc66__testmultiplegenomes.RAST.CDS.2499 or Photobacterium_sp._A22_bc66__testmultiplegenomes.RAST.CDS.1461 or Photobacterium_sp._A22_bc66__testmultiplegenomes.RAST.CDS.2859 or Photobacterium_sp._A22_bc66__testmultiplegenomes.RAST.CDS.3962 or Photobacterium_sp._A22_bc66__testmultiplegenomes.RAST.CDS.2517

162. Pantothenate reversible transport via proton symport
   H+ [cytosol] + pnto_R [cytosol] -> H+ [extracellular space] + pnto_R [extracellular space]
   Genes: unknown gene

163. TRANS RXN 117cp
   Sodium [extracellular space] + pnto_R [extracellular space] <-> pnto_R [cytosol] + Sodium [cytosol]
   Genes: Photobacterium_sp._A22_bc66__testmultiplegenomes.RAST.CDS.184

164. Copper transporting ATPase, EC 3.6.3.-, 3.6.3.4, 3.A.3.-.-
   ATP [cytosol] + H2O [cytosol] + Copper [cytosol] -> H+ [cytosol] + ADP [cytosol] + Phosphate [cytosol] + Copper [extracellular space]
   Genes: Photobacterium_sp._A22_bc66__testmultiplegenomes.RAST.CDS.2178 or Photobacterium_sp._A22_bc66__testmultiplegenomes.RAST.CDS.5056 or Photobacterium_sp._A22_bc66__testmultiplegenomes.RAST.CDS.1118 or Photobacterium_sp._A22_bc66__testmultiplegenomes.RAST.CDS.1117 or Photobacterium_sp._A22_bc66__testmultiplegenomes.RAST.CDS.2804 or Photobacterium_sp._A22_bc66__testmultiplegenomes.RAST.CDS.2803

165. Copper transport via ABC system
   ATP [cytosol] + H2O [cytosol] + Copper [extracellular space] -> H+ [cytosol] + ADP [cytosol] + Phosphate [cytosol] + Copper [cytosol]
   Genes: Photobacterium_sp._A22_bc66__testmultiplegenomes.RAST.CDS.5056 or Photobacterium_sp._A22_bc66__testmultiplegenomes.RAST.CDS.2178 or Photobacterium_sp._A22_bc66__testmultiplegenomes.RAST.CDS.1118 or Photobacterium_sp._A22_bc66__testmultiplegenomes.RAST.CDS.1117 or Photobacterium_sp._A22_bc66__testmultiplegenomes.RAST.CDS.2804 or Photobacterium_sp._A22_bc66__testmultiplegenomes.RAST.CDS.2803